Brevundimonas-naejangsanensis (paromita98/RECONSTRUCTION-OF-GENOME-SCALE-METABOLIC-MODEL): L-phenylalanine degradation IV (mammalian, via side chain)
Organism: Brevundimonas naejangsanensis
13 reactions and 6 genes.

reaction | equation | compartment | EC | gene rule | PMID
L-Tryptophan:2-oxoglutarate aminotransferase | 2-Oxoglutarate + L-Tryptophan <-> L-Glutamate + Indolepyruvate | cytosol | 2.6.1.1, 2.6.1.57, 2.6.1.27 | NZ_CP032707_1_2413705_2412515 | -
L-Phenylalanine:2-oxoglutarate aminotransferase | 2-Oxoglutarate + L-Phenylalanine <-> L-Glutamate + Phenylpyruvate | cytosol | 2.6.1.1, 2.6.1.57, 2.6.1.27 | NZ_CP032707_1_2413705_2412515 | -
5-Hydroxy-L-tryptophan:2-oxoglutarate aminotransferase | 2-Oxoglutarate + 5-Hydroxy-L-tryptophan <-> L-Glutamate + 5-Hydroxyindolepyruvate | cytosol | 2.6.1.1, 2.6.1.57, 2.6.1.27 | NZ_CP032707_1_2413705_2412515 | -
Phenyllactate:NAD+ oxidoreductase | NAD + PLCT <-> H+ + NADH + Phenylpyruvate | cytosol | 1.1.1.110, 1.1.1.222 | - | -
Phenyllactate:NADP+ oxidoreductase | NADP + PLCT <-> H+ + NADPH + Phenylpyruvate | cytosol | 1.1.1.110, 1.1.1.222 | - | -
Phenylpyruvate:oxygen oxidoreductase (hydroxylating,decarboxylating) | O2 + Phenylpyruvate -> CO2 + 2-Hydroxyphenylacetate | cytosol | 1.13.11.27 | NZ_CP032707_1_739177_740229 | -
Indolelactate:NAD+ oxidoreductase | NAD + Indolelactate <-> H+ + NADH + Indolepyruvate | cytosol | 1.1.1.110, 1.1.1.222 | - | -
Phenylacetaldehyde:NAD+ oxidoreductase | H2O + NAD + alpha-Tolualdehyde <-> H+ + NADH + PACT | cytosol | 1.2.1.39 | NZ_CP032707_1_1326563_1327969 or NZ_CP032707_1_153547_152096 or NZ_CP032707_1_1634255_1632834 or NZ_CP032707_1_2027295_2025856 | -
4-hydroxyphenyllactate:NAD+ oxidoreductase | NAD + HPL <-> H+ + NADH + p-hydroxyphenylpyruvate | cytosol | 1.1.1.110, 1.1.1.222 | - | -
4-Hydroxyphenylpyruvate:oxygen oxidoreductase (hydroxylating,decarboxylating) | O2 + p-hydroxyphenylpyruvate -> CO2 + Homogentisate | cytosol | 1.13.11.27 | NZ_CP032707_1_739177_740229 | -
(R)-3-(4-hydroxyphenyl)lactate:NAD+ 2-oxidoreductase | NAD + (R)-3-(4-Hydroxyphenyl)lactate <-> H+ + NADH + p-hydroxyphenylpyruvate | cytosol | 1.1.1.110, 1.1.1.222 | - | -
4-Hydroxyphenyllactate:NADP+ oxidoreductase | NADP + HPL <-> H+ + NADPH + p-hydroxyphenylpyruvate | cytosol | 1.1.1.110, 1.1.1.222 | - | -
(R)-3-(4-hydroxyphenyl)lactate:NADP+ 2-oxidoreductase | NADP + (R)-3-(4-Hydroxyphenyl)lactate <-> H+ + NADPH + p-hydroxyphenylpyruvate | cytosol | 1.1.1.110, 1.1.1.222 | - | -

Genes: NZ_CP032707_1_2413705_2412515, NZ_CP032707_1_739177_740229, NZ_CP032707_1_1326563_1327969, NZ_CP032707_1_153547_152096, NZ_CP032707_1_1634255_1632834, NZ_CP032707_1_2027295_2025856